AGORA2 Helicobacter pylori NQ4044, a genome-scale metabolic model of Helicobacter pylori NQ4044: subsystems with one or two reactions
Reactions are grouped by the subsystem they have in other AGORA2 strains.

Ascorbate and aldarate metabolism
- 2-Dehydro-3-deoxy-L-pentonate -> 2,5-Dioxopentanoate + H2O in the cytoplasm. 2-Dehydro-3-deoxy-L-arabinonate hydro-lyase (EC 4.2.1.43), encoded by WP_000659818.1 or AYS04_RS00615.
- L-gulono-1,4-lactone + H2O <-> L-gulonate + H+ in the cytoplasm. L-Gulono-1,4-lactone lactonohydrolase, encoded by WP_000173959.1.

Benzoate degradation
- 2-Hydroxymuconate <-> 4-Oxalocrotonate in the cytoplasm. 4-oxalocrotonate tautomerase (EC 5.3.2.6), encoded by AYS04_RS05780.

Butanoate metabolism
- 2-Oxoglutarate + H+ + NADH <-> 2-hydroxyglutarate + NAD+ in the cytoplasm. 2-hydroxyglutarate dehydrogenase (EC 1.1.99.2), encoded by WP_000285062.1 or AYS04_RS00885.

Zeatin biosynthesis
- ATP + Dimethylallyl diphosphate + H+ <-> Isopentenyladenosine-5-triphosphate + Diphosphate in the cytoplasm. 2-Isopentenyl-diphosphate:ATP delta2-isopentenyltransferase, encoded by WP_000636033.1 or AYS04_RS06835.
- ADP + Dimethylallyl diphosphate + H+ <-> Isopnetenyladenosine-5-diphosphate + Diphosphate in the cytoplasm. 2-Isopentenyl-diphosphate:ADP delta2-isopentenyltransferase, encoded by AYS04_RS06835 or WP_000636033.1.

Carbon fixation pathways in prokaryotes
- 3-hydroxypropanoyl-CoA(4-) <-> H2O + acryloyl-CoA(4-) in the cytoplasm. 3-Hydroxypropionyl-CoA hydro-lyase, encoded by AYS04_RS02980 or WP_001124091.1.

Aminobenzoate degradation
- 4-hydroxybenzoate + H+ <-> CO2 + Phenol in the cytoplasm. 4 hydroxybenzoate carboxy lyase phenol forming, encoded by WP_000226180.1.
- Benzamide + H2O -> benzoate + Ammonium in the cytoplasm. Acylamide aminohydrolase (EC 3.5.1.4), encoded by AYS04_RS01990.

Plant polysaccharide degradation
- Apigenin 7-O-beta-D-glucoside + UDP-apiose <-> Apigenin 7-O-[beta-D-apiosyl-(1->2)-beta-D-glucoside] + H+ + UDP in the cytoplasm. UDP-apiose:apigenin 7-O-beta-D-glucoside 2-O-beta-D-apiofuranosyltransferase, encoded by AYS04_RS01925.

Nucleotide salvage pathway
- Adenine + 5-Phospho-alpha-D-ribose 1-diphosphate -> AMP + Diphosphate in the cytoplasm. Adenine Phosphoribosyltransferase (EC 2.4.2.7, 2.4.2.8), encoded by WP_001006139.1 or AYS04_RS03825.
- Guanine + 5-Phospho-alpha-D-ribose 1-diphosphate -> GMP + Diphosphate in the cytoplasm. Guanine Phosphoribosyltransferase (EC 2.4.2.22, 2.4.2.7, 2.4.2.8), encoded by AYS04_RS04625.

Atrazine degradation
- Biuret + H2O <-> Allophanate + Ammonium in the cytoplasm. biuret amidohydrolase, encoded by WP_001185823.1 or AYS04_RS04925.
- Biuret + H2O + H+ <-> CO2 + Ammonium + Urea in the cytoplasm. Biuret amidohydrolase, encoded by AYS04_RS04925 or WP_001185823.1.

Transport, extracellular
- Benzamide [extracellular] <-> Benzamide [periplasm]. Benzamide diffusion extracellular to periplasm, no gene assigned.

C5-branched dibasic acid metabolism
- (3S)-Citryl-CoA <-> Acetyl-CoA + H+ + Oxaloacetate in the cytoplasm. (3S)-citryl-CoA oxaloacetate-lyase (acetyl-CoA-forming), encoded by WP_000629007.1 or AYS04_RS01985.

Oxidative phosphorylation
- 2 Ferrocytochrome C + Hydrogen peroxide + 2 H+ -> 2 Ferricytochrome c + 2 H2O in the cytoplasm. Cytochrome c peroxidase (EC 1.11.1.5), encoded by WP_001875109.1.
- H2O + Diphosphate -> H+ + 2 phosphate in the cytoplasm. Inorganic Diphosphatase (EC 3.6.1.1), encoded by WP_001047008.1 or AYS04_RS04070.

Squalene and cholesterol synthesis
- (R)-5-Diphosphomevalonate + ATP -> ADP + CO2 + Isopentenyl diphosphate + phosphate in the cytoplasm. Diphosphomevalonate Decarboxylase, Cytosol, encoded by WP_001875004.1.
- Farnesyl diphosphate <-> alpha-Farnesene + Diphosphate in the cytoplasm. (2E,6E)-farnesyl-diphosphate diphosphate-lyase(alpha-farnesene-forming), encoded by WP_001094073.1 or AYS04_RS04285.

tRNA Charging
- L-Glutamyl-tRNA(Glu) + H+ + NADPH -> L-Glutamate 1-semialdehyde + NADP+ + tRNA (Glu) in the cytoplasm. glutamyl-tRNA reductase (EC 1.2.1.70), encoded by AYS04_RS01715 or WP_000418289.1.
- ATP + L-glutamate + tRNA (Glu) -> AMP + L-Glutamyl-tRNA(Glu) + Diphosphate in the cytoplasm. Glutamyl-tRNA synthetase (EC 6.1.1.17), encoded by AYS04_RS02795.

Glyoxylate and dicarboxylate metabolism
- glycolate + O2 -> glyoxylate + Hydrogen peroxide in the cytoplasm. Glycolate oxidase (EC 1.1.3.15), encoded by AYS04_RS03485.
- O2 + (S)-2-Hydroxy acid <-> 2-Oxocarboxylate + Hydrogen peroxide in the cytoplasm. (S)-2-Hydroxy-acid:oxygen 2-oxidoreductase, encoded by AYS04_RS03485.

Geraniol degradation
- H2O + NAD+ + trans-Citral <-> Geranic acid + 2 H+ + NADH in the cytoplasm. geranial:NAD+ oxidoreductase, encoded by AYS04_RS06590 or WP_000860961.1.

Sphingolipid metabolism
- H2O + sphingomyelin betaine -> choline phosphate(1-) + N-acylsphingosine + H+ in the cytoplasm. Sphingomyelin Phosphodiesterase (EC 3.1.4.12), encoded by AYS04_RS00925 or WP_001228611.1.

Selenoamino acid metabolism
- H2O + selenomethionine <-> 2-Oxobutanoate + Methaneselenol + Ammonium in the cytoplasm. Cystathionine Gamma-Lyase (EC 4.4.1.1), encoded by 992028.3.187.peg.
- Selenohomocysteine + L-serine -> H2O + Selenocystathionine in the cytoplasm. Selanocystathionine Beta-Synthase (EC 4.2.1.22), encoded by AYS04_RS00940.

Histidine metabolism
- H2O + Indole-3-acetamide -> indole-3-acetate + Ammonium in the cytoplasm. iad[c] amidohydrolase (EC 3.5.1.4), encoded by AYS04_RS01990.
- 4-Imidazolone-5-propanoate + H2O -> N-Formimidoyl-L-glutamate + H+ in the cytoplasm. Imidazolonepropionase (EC 3.5.2.7), encoded by WP_000604470.1 or AYS04_RS00030.

Taurine and hypotaurine metabolism
- L-cysteate(1-) + H+ -> CO2 + Taurine in the cytoplasm. 3-Sulfoalanine Carboxy-Lyase (EC 4.1.1.15, 4.1.1.29), encoded by AYS04_RS03330 or WP_001158608.1.
- L-arginine + Taurine <-> Ornithine + Taurocyamine in the cytoplasm. L-arginine:taurine amidinotransferase, encoded by WP_001155075.1 or AYS04_RS08155.

Histone phosphorylation
- Protein serine <-> [Protein]-D-serine in the cytoplasm. [Protein]-L-serine epimerase, encoded by AYS04_RS03715 or WP_000690330.1.

Limonene and pinene degradation
- cis-2-Methyl-5-isopropylhexa-2,5-dienal + H2O + NAD+ <-> cis-2-Methyl-5-isopropylhexa-2,5-dienoic acid + 2 H+ + NADH in the cytoplasm. cis-2-Methyl-5-isopropylhexa-2,5-dienal dehydrogenase, encoded by WP_000860961.1 or AYS04_RS06590.
- H2O + NAD+ + trans-2-Methyl-5-isopropylhexa-2,5-dienal <-> 2 H+ + NADH + trans-2-Methyl-5-isopropylhexa-2,5-dienoic acid in the cytoplasm. trans-2-Methyl-5-isopropylhexa-2,5-dienal dehydrogenase, encoded by WP_000860961.1 or AYS04_RS06590.

Naphthalene degradation
- 2-Methylnaphthalene + Fumarate -> Naphthyl-2-methyl-succinic acid in the cytoplasm. Spore photoproduct lyase (EC 4.1.99.-), encoded by WP_000601454.1.

Cyanoamino acid metabolism
- (Z)-Phenylacetaldehyde oxime <-> Benzyl cyanide + H2O in the cytoplasm. (Z)-phenylacetaldehyde-oxime hydro-lyase, encoded by AYS04_RS05865 or WP_000918021.1.

Vitamin A metabolism
- NAD+ + All-trans-Retinol <-> H+ + NADH + All-trans-Retinal in the cytoplasm. Retinol Dehydrogenase (All-Trans) (EC 1.1.1.1, 1.1.1.105), encoded by AYS04_RS02960.
- All-trans-Retinol <-> 11-cis-retinol in the cytoplasm. Retinol Isomerase (11-Cis) (EC 5.2.1.7), encoded by WP_000161034.1.

Starch and sucrose metabolism
- 2 Sucrose <-> 1F-beta-D-Fructosylsucrose + D-glucose in the cytoplasm. Sucrose:sucrose 1F-beta-D-fructosyltransferase, encoded by WP_000559451.1.

Isoquinoline alkaloid biosynthesis
- S-Adenosyl-L-methionine + Phospholipid olefinic fatty acid <-> S-Adenosyl-L-homocysteine + H+ + Phospholipid methylene fatty acid in the cytoplasm. S-Adenosyl-L-methionine:unsaturated-phospholipid methyltransferase, encoded by AYS04_RS08095.

Others
- H2O + Peptide-L-methionine + Oxidized thioredoxin <-> Peptide-L-methionine (R)-S-oxide + Reduced thioredoxin in the cytoplasm. Peptide-methionine thioredoxin-disulfide S-oxidoreductase, encoded by AYS04_RS01640 or WP_000866630.1.

CoA catabolism
- N-[(R)-pantothenoyl]-L-cysteinate + ATP <-> N-((R)-4-Phosphopantothenoyl)-L-cysteine + ADP + H+ in the cytoplasm. ATP:Pantothenate 4-Phosphotransferase (EC 2.7.1.33), encoded by WP_033608049.1.

Bile acid synthesis
- NAD+ + 5beta-cholestane-3alpha,7alpha,26-triol <-> H+ + NADH + 3alpha,7alpha-dihydroxy-5beta-cholestan-26-al in the cytoplasm. Alcohol Dehydrogenase Bile Acid Biosynthesis, encoded by AYS04_RS02960.